One subsystem of AGORA2 Bacteroides vulgatus ERR2230134, a genome-scale metabolic model of Bacteroides vulgatus ERR2230134, version 2.01: 15 reactions and 12 genes.

1. L-aspartate oxidase, EC 1.4.3.16
   L-aspartate + H2O + O2 -> Hydrogen peroxide + Ammonium + Oxaloacetate  (cytosol)
   Genes: ERR2230134.contigs.RAST.CDS.3713

2. L-aspartate oxidase, EC 1.4.3.16
   L-aspartate + Fumarate -> H+ + Iminoaspartate + Succinate  (cytosol)

3. quinolinate synthase, EC 4.1.99.-
   Dihydroxyacetone phosphate + Iminoaspartate -> 2 H2O + phosphate + quinolinate(2-)  (cytosol)
   Genes: ERR2230134.contigs.RAST.CDS.3744

4. Nicotinate-Nucleotide Diphosphorylase (Carboxylating), EC 2.4.2.19
   2 H+ + 5-Phospho-alpha-D-ribose 1-diphosphate + quinolinate(2-) -> CO2 + Nicotinate D-ribonucleotide + Diphosphate  (cytosol)
   Genes: ERR2230134.contigs.RAST.CDS.4097

5. Nicotinate-Nucleotide Adenylyltransferase, EC 2.7.7.1, 2.7.7.18
   ATP + H+ + Nicotinate D-ribonucleotide -> Deamino-NAD+ + Diphosphate  (cytosol)
   Genes: ERR2230134.contigs.RAST.CDS.1346

6. NAD synthase (nh3), EC 6.3.1.5, 6.3.5.1
   ATP + Deamino-NAD+ + Ammonium -> AMP + H+ + NAD+ + Diphosphate  (cytosol)
   Genes: ERR2230134.contigs.RAST.CDS.4107

7. NAD Synthase (Glutamine-Hydrolysing), EC 6.3.5.1
   ATP + Deamino-NAD+ + L-glutamine + H2O -> AMP + L-glutamate + H+ + NAD+ + Diphosphate  (cytosol)
   Genes: ERR2230134.contigs.RAST.CDS.4107

8. Nicotinate-nucleotide dimethylbenzimidazole phosphoribosyltransferase, EC 2.4.2.21
   5,6-Dimethylbenzimidazole + Nicotinate D-ribonucleotide -> N1-(5-Phospho-alpha-D-ribosyl)-5,6-dimethylbenzimidazole + H+ + Nicotinate  (cytosol)
   Genes: ERR2230134.contigs.RAST.CDS.1016

9. NAPRTase, EC 2.4.2.11
   H+ + Nicotinate + 5-Phospho-alpha-D-ribose 1-diphosphate -> Nicotinate D-ribonucleotide + Diphosphate  (cytosol)

10. Nicotinate D-Ribonucleotide Phosphohydrolase, EC 3.1.3.-, 3.1.3.5
   H2O + Nicotinate D-ribonucleotide -> Nicotinate D-ribonucleoside + phosphate  (cytosol)
   Genes: ERR2230134.contigs.RAST.CDS.854 or ERR2230134.contigs.RAST.CDS.853 or ERR2230134.contigs.RAST.CDS.3352

11. nucleotide phosphatase, EC 2.4.2.1
   H+ + Nicotinate + alpha-D-Ribose 1-phosphate <-> Nicotinate D-ribonucleoside + phosphate  (cytosol)
   Genes: ERR2230134.contigs.RAST.CDS.325 or ERR2230134.contigs.RAST.CDS.754

12. L-aspartate oxidase, EC 1.4.3.16
   L-aspartate + O2 -> Hydrogen peroxide + H+ + Iminoaspartate  (cytosol)
   Genes: ERR2230134.contigs.RAST.CDS.3713

13. NAD Kinase, EC 2.7.1.23
   ATP + NAD+ -> ADP + H+ + NADP+  (cytosol)
   Genes: ERR2230134.contigs.RAST.CDS.2365

14. NAD kinase (dTTP), EC 2.7.1.23
   dTTP + NAD+ -> dTDP + H+ + NADP+  (cytosol)
   Genes: ERR2230134.contigs.RAST.CDS.2365

15. Purine-Nucleoside Phosphorylase, EC 2.4.2.-, 2.4.2.1
   phosphate + N-Ribosylnicotinamide <-> H+ + Nicotinamide + alpha-D-Ribose 1-phosphate  (cytosol)
   Genes: (ERR2230134.contigs.RAST.CDS.754 or ERR2230134.contigs.RAST.CDS.325) or ERR2230134.contigs.RAST.CDS.325

Subsystem: NAD metabolism